Cardiolipin Biosynthesis CL(i-13:0/a-15:0/a-25:0/18:2(9Z,11Z)) (SMP0055676, PW056593)

Organism: Homo sapiens
Category: Metabolite Pathway / Disease

Description
Cardiolipin (CL) is an important component of the inner mitochondrial membrane where it constitutes about 20% of the total lipid composition. It is essential for the optimal function of numerous enzymes that are involved in mitochondrial energy metabolism. (Wikipedia) Cardiolipin biosynthesis occurs mainly in the mitochondria, but there also exists an alternative synthesis route for CDP-diacylglycerol that takes place in the endoplasmic reticulum. This second route may supplement this pathway. All membrane-localized enzymes are coloured dark green in the image. First, dihydroxyacetone phosphate (or glycerone phosphate) from glycolysis is used by the cytosolic enzyme glycerol-3-phosphate dehydrogenase [NAD(+)] to synthesize sn-glycerol 3-phosphate. Second, the mitochondrial outer membrane enzyme glycerol-3-phosphate acyltransferase esterifies an acyl-group to the sn-1 position of sn-glycerol 3-phosphate to form 1-acyl-sn-glycerol 3-phosphate (lysophosphatidic acid or LPA). Third, the enzyme 1-acyl-sn-glycerol-3-phosphate acyltransferase converts LPA into phosphatidic acid (PA or 1,2-diacyl-sn-glycerol 3-phosphate) by esterifying an acyl-group to the sn-2 position of the glycerol backbone. PA is then transferred to the inner mitochondrial membrane to continue cardiolipin synthesis. Fourth, magnesium-dependent phosphatidate cytidylyltransferase catalyzes the conversion of PA into CDP-diacylglycerol. Fifth, CDP-diacylglycerol--glycerol-3-phosphate 3-phosphatidyltransferase synthesizes phosphatidylglycerophosphate (PGP). Sixth, phosphatidylglycerophosphatase and protein-tyrosine phosphatase dephosphorylates PGP to form phosphatidylglycerol (PG). Last, cardiolipin synthase catalyzes the synthesis of cardiolipin by transferring a phosphatidyl group from a second CDP-diacylglycerol to PG. It requires a divalent metal cation cofactor. Newly synthesized cardiolipins undergo remodeling, a process carried out by the enzyme tafazzin. A mutated tafazzin gene disrupts this post-synthetic remodeling and causes Barth syndrome (BTHS), an X-linked human disease (PMID: 16973164). BTHS patients seem to lack acyl specificity and consequently, many potential cardiolipin species can exist (PMID: 16226238).

Proteins
Phosphatidate cytidylyltransferase 2 (CDS2, O95674); Cardiolipin synthase (CRLS1, Q9UJA2); CDP-diacylglycerol--glycerol-3-phosphate 3-phosphatidyltransferase, mitochondrial (PGS1, Q32NB8); Glycerol-3-phosphate acyltransferase 1, mitochondrial (GPAM, Q9HCL2); Glycerol-3-phosphate dehydrogenase [NAD(+)], cytoplasmic (GPD1, P21695); Phosphatidylglycerophosphatase and protein-tyrosine phosphatase 1 (PTPMT1, Q8WUK0); 1-acyl-sn-glycerol-3-phosphate acyltransferase epsilon (AGPAT5, Q9NUQ2)

Metabolites
Anteisopentadecanoyl-CoA; CDP-DG(a-25:0/18:2(9Z,11Z)); CDP-DG(i-13:0/a-15:0); CL(i-13:0/a-15:0/a-25:0/18:2(9Z,11Z)); Coenzyme A; Cytidine monophosphate; Cytidine triphosphate; Dihydroxyacetone phosphate; Glycerol 3-phosphate; Hydrogen Ion; Isotridecanoyl-CoA; LPA(i-13:0/0:0); NAD; NADH; PA(i-13:0/a-15:0); PG(i-13:0/a-15:0); PGP(i-13:0/a-15:0); Phosphate; Pyrophosphate; Water

Reactions and transport
1. NADH + Dihydroxyacetone phosphate + Hydrogen Ion => NAD + Glycerol 3-phosphate; catalyst: Glycerol-3-phosphate dehydrogenase [NAD(+)], cytoplasmic (GPD1)
2. Isotridecanoyl-CoA + Glycerol 3-phosphate => Coenzyme A + LPA(i-13:0/0:0); catalyst: Glycerol-3-phosphate acyltransferase 1, mitochondrial (GPAM)
3. LPA(i-13:0/0:0) + Anteisopentadecanoyl-CoA => Coenzyme A + PA(i-13:0/a-15:0); catalyst: 1-acyl-sn-glycerol-3-phosphate acyltransferase epsilon (AGPAT5)
4. Cytidine triphosphate + PA(i-13:0/a-15:0) => CDP-DG(i-13:0/a-15:0) + Pyrophosphate; catalyst: Phosphatidate cytidylyltransferase 2 (CDS2); EC 2.7.7.41
5. CDP-DG(i-13:0/a-15:0) + Glycerol 3-phosphate => PGP(i-13:0/a-15:0) + Cytidine monophosphate; catalyst: CDP-diacylglycerol--glycerol-3-phosphate 3-phosphatidyltransferase, mitochondrial (PGS1); EC 2.7.8.5
6. PGP(i-13:0/a-15:0) + Water => PG(i-13:0/a-15:0) + Phosphate; catalyst: Phosphatidylglycerophosphatase and protein-tyrosine phosphatase 1 (PTPMT1)
7. CDP-DG(a-25:0/18:2(9Z,11Z)) + PG(i-13:0/a-15:0) => Cytidine monophosphate + CL(i-13:0/a-15:0/a-25:0/18:2(9Z,11Z)); catalyst: Cardiolipin synthase (CRLS1)

Linked pathways
Glycolysis via Dihydroxyacetone phosphate

References
PMID 16678169, PMID 21173190, PMID 22409430, PMID 18238778, PMID 16460752, PMID 24549054, PMID 7772607, PMID 14702039, PMID 17974005